Cardiolipin Biosynthesis CL(12:0/12:0/i-14:0/a-21:0) (SMP0189323)

Organism: Homo sapiens
Category: Metabolite Pathway / Metabolic

Summary
Cardiolipin (CL) is an important component of the inner mitochondrial membrane where it constitutes about 20% of the total lipid composition. It is essential for the optimal function of numerous enzymes that are involved in mitochondrial energy metabolism (Wikipedia). Cardiolipin biosynthesis occurs mainly in the mitochondria, but there also exists an alternative synthesis route for CDP-diacylglycerol that takes place in the endoplasmic reticulum. This second route may supplement this pathway. All membrane-localized enzymes are coloured dark green in the image. First, dihydroxyacetone phosphate (or glycerone phosphate) from glycolysis is used by the cytosolic enzyme glycerol-3-phosphate dehydrogenase [NAD(+)] to synthesize sn-glycerol 3-phosphate. Second, the mitochondrial outer membrane enzyme glycerol-3-phosphate acyltransferase esterifies an acyl-group to the sn-1 position of sn-glycerol 3-phosphate to form 1-acyl-sn-glycerol 3-phosphate (lysophosphatidic acid or LPA). Third, the enzyme 1-acyl-sn-glycerol-3-phosphate acyltransferase converts LPA into phosphatidic acid (PA or 1,2-diacyl-sn-glycerol 3-phosphate) by esterifying an acyl-group to the sn-2 position of the glycerol backbone. PA is then transferred to the inner mitochondrial membrane to continue cardiolipin synthesis. Fourth, magnesium-dependent phosphatidate cytidylyltransferase catalyzes the conversion of PA into CDP-diacylglycerol. Fifth, CDP-diacylglycerol--glycerol-3-phosphate 3-phosphatidyltransferase synthesizes phosphatidylglycerophosphate (PGP). Sixth, phosphatidylglycerophosphatase and protein-tyrosine phosphatase dephosphorylates PGP to form phosphatidylglycerol (PG). Last, cardiolipin synthase catalyzes the synthesis of cardiolipin by transferring a phosphatidyl group from a second CDP-diacylglycerol to PG. It requires a divalent metal cation cofactor.

Proteins
Glycerol-3-phosphate dehydrogenase [NAD(+)], cytoplasmic (GPD1, P21695); 1-Acyl-sn-glycerol-3-phosphate acyltransferase epsilon (AGPAT5, Q9NUQ2); Phosphatidate cytidylyltransferase 2 (CDS2, O95674); CDP-diacylglycerol--glycerol-3-phosphate 3-phosphatidyltransferase, mitochondrial (PGS1, Q32NB8); Phosphatidylglycerophosphatase and protein-tyrosine phosphatase 1 (PTPMT1, Q8WUK0); Cardiolipin synthase (CRLS1, Q9UJA2); Glycerol-3-phosphate acyltransferase

Genes in the diagram
GPAM

Metabolites
CDP-DG(12:0/12:0); CDP-DG(i-14:0/a-21:0); Coenzyme A; Cytidine monophosphate; Cytidine triphosphate; Dihydroxyacetone phosphate; Glycerol 3-phosphate; Hydrogen Ion; Lauroyl-CoA; LysoPA(12:0/0:0); NAD; NADH; PA(12:0/12:0); PG(16:0/16:0); PGP(12:0/12:0); Phosphate; Pyrophosphate; Water

Reactions among these elements
1. Dihydroxyacetone phosphate + NADH => Glycerol 3-phosphate + NAD; catalysed by Glycerol-3-phosphate dehydrogenase [NAD(+)], cytoplasmic (GPD1)
2. Lauroyl-CoA + Glycerol 3-phosphate => Coenzyme A + LysoPA(12:0/0:0); catalysed by Glycerol-3-phosphate acyltransferase (GPAM), glycerol-3-phosphate acyltransferase
3. LysoPA(12:0/0:0) + Lauroyl-CoA => Coenzyme A + PA(12:0/12:0); catalysed by 1-Acyl-sn-glycerol-3-phosphate acyltransferase epsilon

References
PMID 16678169, PMID 21173190, PMID 22409430, PMID 18238778, PMID 24549054, PMID 7772607, PMID 14702039, PMID 17974005